One subsystem of iECUMN_1333 (pascalaldo/bigg_models_data), a genome-scale metabolic model of an organism or community that the file does not name: 28 reactions and 34 genes.

- trans-Aconitate ⇌ cis-Aconitate in the cytosol. aconitate isomerase (spontaneous) (EC 5.3.3.7), spontaneous (no gene).
- trans-Aconitate + S-Adenosyl-L-methionine → S-Adenosyl-L-homocysteine + E-3-carboxy-2-pentenedioate 6-methyl ester in the cytosol. Trans-aconitate methyltransferase (EC 2.1.1.144), encoded by ECUMN_1787.
- applipoprotein + phosphatidylethanolamine (dihexadecanoyl, n-C16:0) → lipoprotein + 2-Acyl-sn-glycero-3-phosphoethanolamine (n-C16:0) in the periplasm. apolipoprotein N-acyltransferase (phosphatidylethanolamine, periplasm), encoded by ECUMN_0750 and ECUMN_1966.
- applipoprotein + Phosphatidylglycerol (dihexadecanoyl, n-C16:0) → lipoprotein + 2-Acyl-sn-glycero-3-phosphoglycerol (n-C16:0) in the periplasm. apolipoprotein N-acyltransferase (phosphatidylglycerol, periplasm), encoded by ECUMN_0750 and ECUMN_1966.
- H2O + ATP → Phosphate + ADP + H+ in the cytosol. ATP maintenance requirement (EC 3.6.1.15, 3.6.1.3, 3.6.1.5), no gene assigned.
- 2 Hydrogen peroxide → 2 H2O + O2 in the cytosol. catalase (EC 1.11.1.21, 1.11.1.6), encoded by ECUMN_2021 or ECUMN_4474. Closed in the default model.
- ATP + Ammonium + CO2 ⇌ ADP + Carbamoyl phosphate + 2 H+ in the cytosol. Carbamate kinase (EC 2.7.2.2), encoded by ECUMN_0561 or ECUMN_0361 or ECUMN_3217.
- Choline + NAD+ → NADH + Betaine aldehyde + H+ in the cytosol. choline dehydrogenase (EC 1.1.1, 1.1.1.1), encoded by ECUMN_0349.
- H2O + NAD+ + Betaine aldehyde → NADH + Glycine betaine + 2 H+ in the cytosol. betaine-aldehyde dehydrogenase (EC 1.2.1.8), encoded by ECUMN_0350.
- H2O + NADP+ + Betaine aldehyde → NADPH + 2 H+ + Glycine betaine in the cytosol. betaine-aldehyde dehydrogenase (EC 1.2.1.8), encoded by ECUMN_0350.
- Hydrogen cyanide + Thiosulfate → Sulfite + Thiocyanate + H+ in the cytosol. Cyanide sulfurtransferase (EC 2.8.1.1), encoded by ECUMN_3883.
- periplasmic protein disulfide isomerase I (reduced) [periplasm] + Ubiquinone-8 [cytosol] → periplasmic protein disulfide isomerase I (oxidized) [periplasm] + Ubiquinol-8 [cytosol]. DsbA protein reoxidation reaction (aerobic), encoded by ECUMN_4384 and ECUMN_1474.
- Menaquinone 8 [cytosol] + periplasmic protein disulfide isomerase I (reduced) [periplasm] → Menaquinol 8 [cytosol] + periplasmic protein disulfide isomerase I (oxidized) [periplasm]. DsbA protein reoxidation reaction (anaerobic), encoded by ECUMN_4384 and ECUMN_1474.
- 2 Reduced glutathione + protein disulfide isomerase II (oxidized) → Oxidized glutathione + protein disulfide isomerase II (reduced) in the periplasm. DsbC:glutathione thiotransferase, encoded by ECUMN_3235.
- Reduced thioredoxin + fused thiol:disulfide interchange protein (oxidized) → fused thiol:disulfide interchange protein (reduced) + Oxidized thioredoxin in the cytosol. DsbD reductase, encoded by (ECUMN_4671 and ECUMN_2908) or (ECUMN_4671 and ECUMN_4305).
- 2 Reduced glutathione + periplasmic disulfide isomerase/thiol-disulphide oxidase (oxidized) → periplasmic disulfide isomerase/thiol-disulphide oxidase (reduced) + Oxidized glutathione in the periplasm. DsbG:glutathione thiotransferase, encoded by ECUMN_0699.
- NADPH + 2 flavodoxin semi oxidized → NADP+ + 2 Flavodoxin reduced + H+ in the cytosol. flavodoxin reductase (NADPH), encoded by (ECUMN_0770 and ECUMN_4452) or (ECUMN_3237 and ECUMN_4452).
- 2 Reduced glutathione + glutaredoxin (oxidized) → Oxidized glutathione + glutaredoxin (reduced) in the cytosol. glutaredoxin reductase (EC 1.8.4.2), encoded by ECUMN_1238 or ECUMN_4127 or ECUMN_1944 or ECUMN_1039.
- 2 Reduced glutathione + Hydrogen peroxide → Oxidized glutathione + 2 H2O in the cytosol. glutathione peridoxase (EC 1.11.1.9), encoded by ECUMN_2001.
- H2O + CO2 ⇌ Bicarbonate + H+ in the cytosol. HCO3 equilibration reaction (EC 4.2.1.1), encoded by ECUMN_0123 or ECUMN_0382.
- Phosphate + Oxalureate → Carbamoyl phosphate + Oxamate in the cytosol. oxamate transcarbamoylase (EC 2.1.3.5), no gene assigned.
- Phosphonate + H2O → H2 + Phosphate in the periplasm. Phosphonate hydrogenase (periplasm), encoded by ECUMN_0421.
- H2O + Selenide + ATP → Phosphate + Selenophosphate + AMP in the cytosol. Selenophosphate synthase (EC 2.7.9.3), encoded by ECUMN_2051.
- 2 Superoxide anion + 2 H+ → O2 + Hydrogen peroxide in the cytosol. superoxide dismutase (EC 1.15.1.1), encoded by ECUMN_4437 or ECUMN_1946. Closed in the default model.
- 2 Superoxide anion + 2 H+ → Hydrogen peroxide + O2 in the periplasm. superoxide dismutase (EC 1.15.1.1), encoded by ECUMN_1937. Closed in the default model.
- Hydrogen peroxide + Reduced thioredoxin → 2 H2O + Oxidized thioredoxin in the cytosol. hydrogen peroxide reductase (thioredoxin) (EC 1.11.1.15, 1.11.1.16), encoded by (ECUMN_2793 and ECUMN_4305) or (ECUMN_2793 and ECUMN_2908) or ECUMN_2001.
- 2 H2O + O2 + Urate → CO2 + Allantoin + Hydrogen peroxide in the cytosol. uricase (EC 1.7.3.3), no gene assigned.
- NADPH + flavodoxin-oxidized + H+ → flavodoxin-reduced + NADP+ in the cytosol. flavodoxin reductase NADPH (EC 1.19.1.1, 1.19.1.), encoded by (ECUMN_0770 and ECUMN_4452) or (ECUMN_3237 and ECUMN_4452).

Genes: ECUMN_1787, ECUMN_0750, ECUMN_1966, ECUMN_0350, ECUMN_2021, ECUMN_4474, ECUMN_0561, ECUMN_0361, ECUMN_3217, ECUMN_0349, ECUMN_3883, ECUMN_4384, ECUMN_1474, ECUMN_3235, ECUMN_4671, ECUMN_2908, ECUMN_4305, ECUMN_0699, ECUMN_0770, ECUMN_4452, ECUMN_3237, ECUMN_1238, ECUMN_4127, ECUMN_1944, ECUMN_1039, ECUMN_2001, ECUMN_0123, ECUMN_0382, ECUMN_0421, ECUMN_2051, ECUMN_4437, ECUMN_1946, ECUMN_1937, ECUMN_2793

Subsystem: Unassigned